Microbial metabolism in diverse environments - Helicobacter pylori Shi470
KEGG pathway hps01120
Organism: Helicobacter pylori Shi470 (Prokaryotes > Bacteria > Campylobacterota > Helicobacter)
Projected from a reference pathway through KEGG orthologs, so not all of it need apply to this organism.
Class: Pathway map

[Pentose phosphate pathway, non-oxidative phase, fructose-6P => ribose-5P (module M00007, complete in this genome)]
(1) D-Fructose 6-phosphate + D-Glyceraldehyde 3-phosphate <=> D-Erythrose 4-phosphate + D-Xylulose 5-phosphate (R01067, EC 2.2.1.1). Catalysed by transketolase: HPSH_01870.
(2) D-Erythrose 4-phosphate + D-Fructose 6-phosphate <=> Sedoheptulose 7-phosphate + D-Glyceraldehyde 3-phosphate. Sedoheptulose 7-phosphate + D-Glyceraldehyde 3-phosphate <=> D-Erythrose 4-phosphate + D-Fructose 6-phosphate (R08575, EC 2.2.1.2). Catalysed by transaldolase: HPSH_07660.
(3) Sedoheptulose 7-phosphate + D-Glyceraldehyde 3-phosphate <=> D-Ribose 5-phosphate + D-Xylulose 5-phosphate (R01641, EC 2.2.1.1). Catalysed by transketolase: HPSH_01870.
(4) D-Xylulose 5-phosphate <=> D-Ribulose 5-phosphate. D-Ribulose 5-phosphate <=> D-Xylulose 5-phosphate (R01529, EC 5.1.3.1). Catalysed by ribulose-phosphate 3-epimerase: HPSH_07975.
(5) D-Ribulose 5-phosphate <=> D-Ribose 5-phosphate. D-Ribose 5-phosphate <=> D-Ribulose 5-phosphate (R01056, EC 5.3.1.6). Catalysed by ribose 5-phosphate isomerase B: HPSH_04005.

[Entner-Doudoroff pathway, glucose-6P => glyceraldehyde-3P + pyruvate (module M00008, complete in this genome)]
(1) beta-D-Glucose 6-phosphate <=> D-Glucono-1,5-lactone 6-phosphate. beta-D-Glucose 6-phosphate + NADP+ <=> D-Glucono-1,5-lactone 6-phosphate + NADPH + H+ (R02736, EC 1.1.1.363, 1.1.1.49). Catalysed by glucose-6-phosphate 1-dehydrogenase: HPSH_05655.
(2) D-Glucono-1,5-lactone 6-phosphate <=> 6-Phospho-D-gluconate. D-Glucono-1,5-lactone 6-phosphate + H2O <=> 6-Phospho-D-gluconate (R02035, EC 3.1.1.31). Catalysed by 6-phosphogluconolactonase: HPSH_05660.
(3) 6-Phospho-D-gluconate <=> 2-Dehydro-3-deoxy-6-phospho-D-gluconate. 6-Phospho-D-gluconate <=> 2-Dehydro-3-deoxy-6-phospho-D-gluconate + H2O (R02036, EC 4.2.1.12). Catalysed by phosphogluconate dehydratase: HPSH_05650.
(4) 2-Dehydro-3-deoxy-6-phospho-D-gluconate <=> D-Glyceraldehyde 3-phosphate + Pyruvate (R05605, EC 4.1.2.14). Catalysed by 2-dehydro-3-deoxyphosphogluconate aldolase / (4S)-4-hydroxy-2-oxoglutarate aldolase: HPSH_05645.

[Phosphate acetyltransferase-acetate kinase pathway, acetyl-CoA => acetate (module M00579, complete in this genome)]
(1) Acetyl-CoA <=> Acetyl phosphate. Acetyl-CoA + Orthophosphate <=> CoA + Acetyl phosphate (R00230, EC 2.3.1.8). Catalysed by phosphate acetyltransferase: HPSH_04765.
(2) Acetyl phosphate <=> Acetate. ATP + Acetate <=> ADP + Acetyl phosphate (R00315, EC 2.7.2.1). Catalysed by acetate kinase: HPSH_04760.

[Reductive pentose phosphate cycle (Calvin cycle) (module M00165, partly present)]
(1) CO2 + D-Ribulose 1,5-bisphosphate <=> 3-Phospho-D-glycerate. Reaction R00024. No gene is listed for this step.
(2) 3-Phospho-D-glycerate <=> 3-Phospho-D-glyceroyl phosphate. ATP + 3-Phospho-D-glycerate <=> ADP + 3-Phospho-D-glyceroyl phosphate (R01512, EC 2.7.2.3). Catalysed by phosphoglycerate kinase: pgk (HPSH_06960).
(3) 3-Phospho-D-glyceroyl phosphate <=> D-Glyceraldehyde 3-phosphate. D-Glyceraldehyde 3-phosphate + Orthophosphate + NAD+ <=> 3-Phospho-D-glyceroyl phosphate + NADH + H+ (R01061, EC 1.2.1.12). Catalysed by glyceraldehyde 3-phosphate dehydrogenase (phosphorylating): HPSH_04850, HPSH_06965.
(4) D-Glyceraldehyde 3-phosphate <=> Glycerone phosphate (R01015, EC 5.3.1.1). Catalysed by triosephosphate isomerase (TIM): tpiA (HPSH_00995).
(5) D-Glyceraldehyde 3-phosphate + Glycerone phosphate <=> D-Fructose 1,6-bisphosphate. D-Fructose 1,6-bisphosphate <=> Glycerone phosphate + D-Glyceraldehyde 3-phosphate (R01068, EC 4.1.2.13). Catalysed by fructose-bisphosphate aldolase, class II: HPSH_00885.
(6) D-Fructose 1,6-bisphosphate <=> D-Fructose 6-phosphate. D-Fructose 1,6-bisphosphate + H2O <=> D-Fructose 6-phosphate + Orthophosphate (R00762, EC 3.1.3.11). Catalysed by fructose-1,6-bisphosphatase I: HPSH_07980.
(7) D-Fructose 6-phosphate + D-Glyceraldehyde 3-phosphate <=> D-Erythrose 4-phosphate + D-Xylulose 5-phosphate. Reaction R01067 (HPSH_01870), as in step 1 of module M00007.
(8) D-Erythrose 4-phosphate + Glycerone phosphate <=> Sedoheptulose 1,7-bisphosphate. Sedoheptulose 1,7-bisphosphate <=> Glycerone phosphate + D-Erythrose 4-phosphate (R01829, EC 4.1.2.13). Catalysed by fructose-bisphosphate aldolase, class II: HPSH_00885.
(9) From the product of step 7: D-Erythrose 4-phosphate + D-Fructose 6-phosphate <=> Sedoheptulose 7-phosphate + D-Glyceraldehyde 3-phosphate. Reaction R08575 (HPSH_07660), as in step 2 of module M00007.
(10) From the product of step 8: Sedoheptulose 1,7-bisphosphate <=> Sedoheptulose 7-phosphate. Reaction R01845. No gene is listed for this step.
(11) Sedoheptulose 7-phosphate + D-Glyceraldehyde 3-phosphate <=> D-Ribose 5-phosphate + D-Xylulose 5-phosphate. Reaction R01641 (HPSH_01870), as in step 3 of module M00007.
(12) D-Ribose 5-phosphate <=> D-Ribulose 5-phosphate. Reaction R01056 (HPSH_04005), as in step 5 of module M00007.
(13) From the product of step 11: D-Xylulose 5-phosphate <=> D-Ribulose 5-phosphate. Reaction R01529 (HPSH_07975), as in step 4 of module M00007.
(14) D-Ribulose 5-phosphate <=> D-Ribulose 1,5-bisphosphate. Reaction R01523. No gene is listed for this step.

[Pentose phosphate pathway (Pentose phosphate cycle) (module M00004, partly present)]
(1) beta-D-Glucose 6-phosphate <=> D-Glucono-1,5-lactone 6-phosphate. Reaction R02736 (HPSH_05655), as in step 1 of module M00008. Alternatively: beta-D-Glucose 6-phosphate + NAD+ <=> D-Glucono-1,5-lactone 6-phosphate + NADH + H+ (R10907, EC 1.1.1.363). Catalysed by glucose-6-phosphate 1-dehydrogenase: HPSH_05655.
(2) D-Glucono-1,5-lactone 6-phosphate <=> 6-Phospho-D-gluconate. Reaction R02035 (HPSH_05660), as in step 2 of module M00008.
(3) 6-Phospho-D-gluconate <=> D-Ribulose 5-phosphate. Reaction R01528 or R10221. No gene is listed for this step.
(4) D-Ribulose 5-phosphate <=> D-Xylulose 5-phosphate. Reaction R01529 (HPSH_07975), as in step 4 of module M00007.
(5) From the product of step 3: D-Ribulose 5-phosphate <=> D-Ribose 5-phosphate. Reaction R01056 (HPSH_04005), as in step 5 of module M00007.
(6) D-Ribose 5-phosphate + D-Xylulose 5-phosphate <=> Sedoheptulose 7-phosphate + D-Glyceraldehyde 3-phosphate. Reaction R01641 (HPSH_01870), as in step 3 of module M00007.
(7) Sedoheptulose 7-phosphate + D-Glyceraldehyde 3-phosphate <=> D-Erythrose 4-phosphate + D-Fructose 6-phosphate. Reaction R08575 (HPSH_07660), as in step 2 of module M00007.
(8) D-Erythrose 4-phosphate + D-Xylulose 5-phosphate <=> D-Fructose 6-phosphate + D-Glyceraldehyde 3-phosphate. Reaction R01067 (HPSH_01870), as in step 1 of module M00007.
(9) D-Fructose 6-phosphate <=> alpha-D-Glucose 6-phosphate. alpha-D-Glucose 6-phosphate <=> D-Fructose 6-phosphate (R13199, EC 5.3.1.9). Catalysed by glucose-6-phosphate isomerase: HPSH_06020.
(10) alpha-D-Glucose 6-phosphate <=> beta-D-Glucose 6-phosphate (R02739, EC 5.3.1.9). Catalysed by glucose-6-phosphate isomerase: HPSH_06020.

[Reductive citrate cycle (Arnon-Buchanan cycle) (module M00173, partly present)]
(1) Acetyl-CoA <=> Pyruvate. 2 Reduced ferredoxin + Acetyl-CoA + CO2 + 2 H+ <=> 2 Oxidized ferredoxin + Pyruvate + CoA (R01196, EC 1.2.7.1, 1.2.7.11). Catalysed by pyruvate ferredoxin oxidoreductase alpha subunit: porA (HPSH_05705); pyruvate ferredoxin oxidoreductase beta subunit: HPSH_05710; pyruvate ferredoxin oxidoreductase delta subunit: porD (HPSH_05700); pyruvate ferredoxin oxidoreductase gamma subunit: HPSH_05695; 2-oxoglutarate/2-oxoacid ferredoxin oxidoreductase subunit alpha: oorA (HPSH_03920); 2-oxoglutarate/2-oxoacid ferredoxin oxidoreductase subunit beta: oorB (HPSH_03915). Alternatively: Pyruvate + CoA + Oxidized flavodoxin <=> Acetyl-CoA + CO2 + Reduced flavodoxin (R10866, EC 1.2.8.1). Catalysed by pyruvate synthase (flavodoxin) subunit B: HPSH_05710; pyruvate synthase (flavodoxin) subunit C: HPSH_05695; pyruvate synthase (flavodoxin) subunit D: porD.
(2) Pyruvate <=> Phosphoenolpyruvate. ATP + Pyruvate + H2O <=> AMP + Phosphoenolpyruvate + Orthophosphate (R00199, EC 2.7.9.2). Catalysed by pyruvate, water dikinase: HPSH_00605.
(3) Phosphoenolpyruvate <=> Oxaloacetate. Reaction R00345. No gene is listed for this step.
(4) Oxaloacetate <=> (S)-Malate. Reaction R00342. No gene is listed for this step.
(5) (S)-Malate <=> Fumarate. (S)-Malate <=> Fumarate + H2O (R01082, EC 4.2.1.2). Catalysed by fumarate hydratase, class II: fumC (HPSH_06850).
(6) Fumarate <=> Succinate. Quinone + Succinate <=> Hydroquinone + Fumarate (R02164, EC 1.3.5.1). Catalysed by succinate dehydrogenase flavoprotein subunit: HPSH_00985; succinate dehydrogenase iron-sulfur subunit: frdB (HPSH_00980); succinate dehydrogenase subunit C: HPSH_00990.
(7) Succinate <=> Succinyl-CoA. Reaction R00405. No gene is listed for this step.
(8) Succinyl-CoA <=> 2-Oxoglutarate. 2 Reduced ferredoxin + Succinyl-CoA + CO2 + 2 H+ <=> 2 Oxidized ferredoxin + 2-Oxoglutarate + CoA (R01197, EC 1.2.7.11, 1.2.7.3). Catalysed by 2-oxoglutarate/2-oxoacid ferredoxin oxidoreductase subunit alpha: oorA; 2-oxoglutarate/2-oxoacid ferredoxin oxidoreductase subunit beta: oorB; 2-oxoglutarate ferredoxin oxidoreductase subunit delta: oorD (HPSH_03925); 2-oxoglutarate ferredoxin oxidoreductase subunit gamma: oorC (HPSH_03910).
(9) 2-Oxoglutarate <=> Isocitrate. Isocitrate + NADP+ <=> 2-Oxoglutarate + CO2 + NADPH + H+ (R00267, EC 1.1.1.42). Catalysed by isocitrate dehydrogenase: HPSH_00135.
(10) Isocitrate <=> cis-Aconitate. Isocitrate <=> cis-Aconitate + H2O (R01900, EC 4.2.1.3). Catalysed by aconitate hydratase 2 / 2-methylisocitrate dehydratase: HPSH_02915.
(11) cis-Aconitate <=> Citrate. Citrate <=> cis-Aconitate + H2O (R01325, EC 4.2.1.3). Catalysed by aconitate hydratase 2 / 2-methylisocitrate dehydratase: HPSH_02915.
(12) Citrate <=> (3S)-Citryl-CoA. Reaction R01322. No gene is listed for this step.
(13) (3S)-Citryl-CoA <=> Oxaloacetate + Acetyl-CoA. Reaction R00354. No gene is listed for this step.

[Further reactions]
  Acetyl-CoA <=> Malonyl-CoA. ATP + Acetyl-CoA + HCO3- <=> ADP + Orthophosphate + Malonyl-CoA (R00742, EC 6.4.1.2). Catalysed by acetyl-CoA carboxylase, biotin carboxylase subunit: HPSH_05565; acetyl-CoA carboxylase carboxyl transferase subunit alpha: HPSH_04090; acetyl-CoA carboxylase carboxyl transferase subunit beta: HPSH_05005; acetyl-CoA carboxylase biotin carboxyl carrier protein: HPSH_05560.
  Acetoacetyl-CoA <=> Acetyl-CoA. 2 Acetyl-CoA <=> CoA + Acetoacetyl-CoA (R00238, EC 2.3.1.9). Catalysed by acetyl-CoA C-acetyltransferase: HPSH_03405.
  2-Hydroxymuconate <=> gamma-Oxalocrotonate (R03966, EC 5.3.2.6). Catalysed by 4-oxalocrotonate tautomerase: HPSH_04870.
  2-Hydroxy-5-methyl-cis,cis-muconate <=> 2-Oxo-5-methyl-cis-muconate (R05389, EC 5.3.2.6). Catalysed by 4-oxalocrotonate tautomerase: HPSH_04870.
  Oxaloacetate + Acetyl-CoA <=> Citrate. Citrate + CoA <=> Acetyl-CoA + H2O + Oxaloacetate (R00351, EC 2.3.3.1). Catalysed by citrate synthase: gltA (HPSH_00130).
  Isocitrate <=> Oxalosuccinate. Isocitrate + NADP+ <=> Oxalosuccinate + NADPH + H+ (R01899, EC 1.1.1.42). Catalysed by isocitrate dehydrogenase: HPSH_00135.
  Oxalosuccinate <=> 2-Oxoglutarate. Oxalosuccinate <=> 2-Oxoglutarate + CO2 (R00268, EC 1.1.1.42). Catalysed by isocitrate dehydrogenase: HPSH_00135.
  2-Oxoglutarate <=> L-Glutamate. L-Glutamate + NADP+ + H2O <=> 2-Oxoglutarate + Ammonia + NADPH + H+ (R00248, EC 1.4.1.4). Catalysed by glutamate dehydrogenase (NADP+): HPSH_05515.
  Glycine <=> L-Serine. 5,10-Methylenetetrahydrofolate + Glycine + H2O <=> Tetrahydrofolate + L-Serine (R00945, EC 2.1.2.1). Catalysed by glycine hydroxymethyltransferase: glyA (HPSH_00930).
  2-Phospho-D-glycerate <=> Phosphoenolpyruvate. 2-Phospho-D-glycerate <=> Phosphoenolpyruvate + H2O (R00658, EC 4.2.1.11). Catalysed by enolase 1/2/3: eno (HPSH_00780).
  10-Formyltetrahydrofolate <=> 5,10-Methenyltetrahydrofolate. 5,10-Methenyltetrahydrofolate + H2O <=> 10-Formyltetrahydrofolate + H+ (R01655, EC 3.5.4.9). Catalysed by methylenetetrahydrofolate dehydrogenase (NADP+) / methenyltetrahydrofolate cyclohydrolase: HPSH_03990.
  5,10-Methenyltetrahydrofolate <=> 5,10-Methylenetetrahydrofolate. 5,10-Methylenetetrahydrofolate + NADP+ <=> 5,10-Methenyltetrahydrofolate + NADPH (R01220, EC 1.5.1.5). Catalysed by methylenetetrahydrofolate dehydrogenase (NADP+) / methenyltetrahydrofolate cyclohydrolase: HPSH_03990.
  L-Aspartate <=> 4-Phospho-L-aspartate. ATP + L-Aspartate <=> ADP + 4-Phospho-L-aspartate (R00480, EC 2.7.2.4). Catalysed by aspartate kinase: HPSH_06355.
  4-Phospho-L-aspartate <=> L-Aspartate 4-semialdehyde. L-Aspartate 4-semialdehyde + Orthophosphate + NADP+ <=> 4-Phospho-L-aspartate + NADPH + H+ (R02291, EC 1.2.1.11). Catalysed by aspartate-semialdehyde dehydrogenase: HPSH_06155.
  (Z)-But-2-ene-1,2,3-tricarboxylate <=> (2S,3R)-3-Hydroxybutane-1,2,3-tricarboxylate. (2S,3R)-3-Hydroxybutane-1,2,3-tricarboxylate <=> (Z)-But-2-ene-1,2,3-tricarboxylate + H2O (R04425, EC 4.2.1.99). Catalysed by aconitate hydratase 2 / 2-methylisocitrate dehydratase: HPSH_02915.
  (S)-Malate <=> Oxaloacetate. (S)-Malate + Quinone <=> Oxaloacetate + Hydroquinone (R00361, EC 1.1.5.4). Catalysed by malate dehydrogenase (quinone): HPSH_00425.
  Glycolate <=> Glyoxylate. Glycolate + Oxygen <=> Glyoxylate + Hydrogen peroxide (R00475, EC 1.1.3.15). Catalysed by glycolate dehydrogenase FAD-linked subunit: HPSH_04380.
  Glycolate <=> Glyoxylate. Glycolate + Acceptor <=> Glyoxylate + Reduced acceptor (R00476, EC 1.1.99.14). Catalysed by glycolate dehydrogenase FAD-linked subunit: HPSH_04380.
  L-Glutamate <=> L-Glutamyl-tRNA(Glu). tRNA(Glu) + L-Glutamate + ATP <=> L-Glutamyl-tRNA(Glu) + Diphosphate + AMP (R05578, EC 6.1.1.17). Catalysed by glutamyl-tRNA synthetase: gltX (HPSH_02345).
  L-Glutamyl-tRNA(Glu) <=> (S)-4-Amino-5-oxopentanoate. L-Glutamyl-tRNA(Glu) + NADPH + H+ <=> (S)-4-Amino-5-oxopentanoate + tRNA(Glu) + NADP+ (R04109, EC 1.2.1.70). Catalysed by glutamyl-tRNA reductase: hemA (HPSH_01245).
  (S)-4-Amino-5-oxopentanoate <=> 5-Aminolevulinate. 5-Aminolevulinate <=> (S)-4-Amino-5-oxopentanoate (R02272, EC 5.4.3.8). Catalysed by glutamate-1-semialdehyde 2,1-aminomutase: HPSH_01585.
  5-Aminolevulinate <=> Porphobilinogen. 2 5-Aminolevulinate <=> Porphobilinogen + 2 H2O (R00036, EC 4.2.1.24). Catalysed by porphobilinogen synthase: HPSH_00825.
  Porphobilinogen <=> Hydroxymethylbilane. 4 Porphobilinogen + H2O <=> Hydroxymethylbilane + 4 Ammonia (R00084, EC 2.5.1.61). Catalysed by hydroxymethylbilane synthase: hemC (HPSH_01235).
  Hydroxymethylbilane <=> Uroporphyrinogen III. Hydroxymethylbilane <=> Uroporphyrinogen III + H2O (R03165, EC 4.2.1.75). Catalysed by uroporphyrinogen-III synthase: hemD (HPSH_06330).
  3-Phospho-D-glycerate <=> 3-Phosphonooxypyruvate. 3-Phospho-D-glycerate + NAD+ <=> 3-Phosphonooxypyruvate + NADH + H+ (R01513, EC 1.1.1.95). Catalysed by D-3-phosphoglycerate dehydrogenase / 2-oxoglutarate reductase: HPSH_05420.
  D-Ribose 5-phosphate <=> 5-Phospho-alpha-D-ribose 1-diphosphate. ATP + D-Ribose 5-phosphate <=> AMP + 5-Phospho-alpha-D-ribose 1-diphosphate (R01049, EC 2.7.6.1). Catalysed by ribose-phosphate pyrophosphokinase: HPSH_03125.
  L-Serine <=> O-Acetyl-L-serine. L-Serine + Acetyl-CoA <=> O-Acetyl-L-serine + CoA (R00586, EC 2.3.1.30). Catalysed by serine O-acetyltransferase: HPSH_06265.
  Hydrogen sulfide + O-Acetyl-L-serine <=> Acetate + L-Cysteine. O-Acetyl-L-serine + Hydrogen sulfide <=> L-Cysteine + Acetate (R00897, EC 2.5.1.47). Catalysed by cysteine synthase: HPSH_00535.
  L-Serine <=> 5,10-Methylenetetrahydromethanopterin. L-Serine + 5,6,7,8-Tetrahydromethanopterin <=> 5,10-Methylenetetrahydromethanopterin + Glycine + H2O (R09099, EC 2.1.2.1). Catalysed by glycine hydroxymethyltransferase: glyA.
  2-Phospho-D-glycerate <=> 3-Phospho-D-glycerate (R01518, EC 5.4.2.12). Catalysed by 2,3-bisphosphoglycerate-independent phosphoglycerate mutase: HPSH_05145.
  alpha-D-Glucose 6-phosphate <=> beta-D-Fructose 6-phosphate (R02740, EC 5.3.1.9). Catalysed by glucose-6-phosphate isomerase: HPSH_06020.
  4-Hydroxybenzoate <=> Phenol. 4-Hydroxybenzoate <=> Phenol + CO2 (R01238, EC 4.1.1.61). Catalysed by flavin prenyltransferase: HPSH_07560.
  L-Aspartate 4-semialdehyde <=> (2S,4S)-4-Hydroxy-2,3,4,5-tetrahydrodipicolinate. L-Aspartate 4-semialdehyde + Pyruvate <=> (2S,4S)-4-Hydroxy-2,3,4,5-tetrahydrodipicolinate + H2O (R10147, EC 4.3.3.7). Catalysed by 4-hydroxy-tetrahydrodipicolinate synthase: HPSH_02245.
  Urea <=> HCO3- + Ammonia. Urea + 2 H2O <=> HCO3- + 2 Ammonia (R13420, EC 3.5.1.5). Catalysed by urease subunit alpha: ureC (HPSH_00350); urease subunit gamma/beta: HPSH_00355.
  Ammonia <=> L-Glutamine. ATP + L-Glutamate + Ammonia <=> ADP + Orthophosphate + L-Glutamine (R00253, EC 6.3.1.2). Catalysed by glutamine synthetase: HPSH_04365.
  Acrylic acid <=> Acrylamide. Acrylic acid + Ammonia <=> Acrylamide + H2O (R05551, EC 3.5.1.4). Catalysed by amidase: amiE (HPSH_01525).
  D-Glucose 1-phosphate <=> UDP-glucose. UTP + D-Glucose 1-phosphate <=> Diphosphate + UDP-glucose (R00289, EC 2.7.7.9). Catalysed by UTP--glucose-1-phosphate uridylyltransferase: HPSH_03630.
  O-Phospho-L-serine <=> L-Serine. O-Phospho-L-serine + H2O <=> L-Serine + Orthophosphate (R00582, EC 3.1.3.3). Catalysed by phosphoserine phosphatase: HPSH_03595.
  Ethanol <=> Acetaldehyde. Ethanol + NADP+ <=> Acetaldehyde + NADPH + H+ (R00746, EC 1.1.1.2). Catalysed by alcohol dehydrogenase (NADP+): HPSH_05670.
  D-Fructose 1-phosphate <=> Glycerone phosphate. D-Fructose 1-phosphate <=> Glycerone phosphate + D-Glyceraldehyde (R02568, EC 4.1.2.13). Catalysed by fructose-bisphosphate aldolase, class II: HPSH_00885.
  beta-D-Glucose <=> beta-D-Glucose 6-phosphate. ATP + beta-D-Glucose <=> ADP + beta-D-Glucose 6-phosphate (R01600, EC 2.7.1.2). Catalysed by glucokinase: glk (HPSH_05665).
  alpha-D-Glucose <=> alpha-D-Glucose 6-phosphate. ATP + alpha-D-Glucose <=> ADP + alpha-D-Glucose 6-phosphate (R01786, EC 2.7.1.2). Catalysed by glucokinase: glk.
  D-Glucose 1-phosphate <=> alpha-D-Glucose 6-phosphate (R00959, EC 5.4.2.2). Catalysed by phosphomannomutase / phosphoglucomutase: HPSH_06605.
  L-Homoserine <=> O-Phospho-L-homoserine. ATP + L-Homoserine <=> ADP + O-Phospho-L-homoserine (R01771, EC 2.7.1.39). Catalysed by homoserine kinase: HPSH_02070.
  O-Phospho-L-homoserine <=> L-Threonine. O-Phospho-L-homoserine + H2O <=> L-Threonine + Orthophosphate (R01466, EC 4.2.3.1). Catalysed by threonine synthase: HPSH_00490.
  L-Homoserine <=> L-Aspartate 4-semialdehyde. L-Homoserine + NAD+ <=> L-Aspartate 4-semialdehyde + NADH + H+ (R01773, EC 1.1.1.3). Catalysed by homoserine dehydrogenase: HPSH_02695.
  L-Homoserine <=> L-Aspartate 4-semialdehyde. L-Homoserine + NADP+ <=> L-Aspartate 4-semialdehyde + NADPH + H+ (R01775, EC 1.1.1.3). Catalysed by homoserine dehydrogenase: HPSH_02695.
  Trimethylamine N-oxide <=> Trimethylamine. Trimethylamine + 2 Ferricytochrome c + H2O <=> Trimethylamine N-oxide + 2 Ferrocytochrome c + 2 H+ (R02560, EC 1.7.2.3). Catalysed by trimethylamine-N-oxide reductase (cytochrome c): HPSH_05370.
  N-Succinyl-LL-2,6-diaminoheptanedioate <=> LL-2,6-Diaminoheptanedioate. N-Succinyl-LL-2,6-diaminoheptanedioate + H2O <=> Succinate + LL-2,6-Diaminoheptanedioate (R02734, EC 3.5.1.18). Catalysed by succinyl-diaminopimelate desuccinylase: HPSH_01095.
  LL-2,6-Diaminoheptanedioate <=> meso-2,6-Diaminoheptanedioate (R02735, EC 5.1.1.7). Catalysed by diaminopimelate epimerase: dapF (HPSH_04045).
  meso-2,6-Diaminoheptanedioate <=> L-Lysine. meso-2,6-Diaminoheptanedioate <=> L-Lysine + CO2 (R00451, EC 4.1.1.20). Catalysed by diaminopimelate decarboxylase: HPSH_01505.
  L-Fuculose 1-phosphate <=> (S)-Lactaldehyde + Glycerone phosphate. L-Fuculose 1-phosphate <=> Glycerone phosphate + (S)-Lactaldehyde (R02262, EC 4.1.2.17). Catalysed by L-fuculose-phosphate aldolase: HPSH_00565.
  D-Allose 6-phosphate <=> D-Allulose 6-phosphate (R09030, EC 5.3.1.6). Catalysed by ribose 5-phosphate isomerase B: HPSH_04005.
  2,3,4,5-Tetrahydrodipicolinate <=> (2S,4S)-4-Hydroxy-2,3,4,5-tetrahydrodipicolinate. 2,3,4,5-Tetrahydrodipicolinate + NAD+ + H2O <=> (2S,4S)-4-Hydroxy-2,3,4,5-tetrahydrodipicolinate + NADH + H+ (R04198, EC 1.17.1.8). Catalysed by 4-hydroxy-tetrahydrodipicolinate reductase: HPSH_04375.
  2,3,4,5-Tetrahydrodipicolinate <=> (2S,4S)-4-Hydroxy-2,3,4,5-tetrahydrodipicolinate. 2,3,4,5-Tetrahydrodipicolinate + NADP+ + H2O <=> (2S,4S)-4-Hydroxy-2,3,4,5-tetrahydrodipicolinate + NADPH + H+ (R04199, EC 1.17.1.8). Catalysed by 4-hydroxy-tetrahydrodipicolinate reductase: HPSH_04375.
  2,3,4,5-Tetrahydrodipicolinate <=> N-Succinyl-2-L-amino-6-oxoheptanedioate. Succinyl-CoA + 2,3,4,5-Tetrahydrodipicolinate + H2O <=> CoA + N-Succinyl-2-L-amino-6-oxoheptanedioate (R04365, EC 2.3.1.117). Catalysed by 2,3,4,5-tetrahydropyridine-2,6-dicarboxylate N-succinyltransferase: HPSH_03730.
  2-Phenylacetamide <=> Phenylacetic acid. 2-Phenylacetamide + H2O <=> Phenylacetic acid + Ammonia (R02540, EC 3.5.1.4). Catalysed by amidase: amiE.
  Benzamide <=> Benzoate. Benzamide + H2O <=> Benzoate + Ammonia (R05590, EC 3.5.1.4). Catalysed by amidase: amiE.
  2,4-Diamino-6-nitrotoluene <=> 2,4-Diamino-6-hydroxylaminotoluene (R08034, EC 1.2.7.1). Catalysed by pyruvate ferredoxin oxidoreductase alpha subunit: porA; pyruvate ferredoxin oxidoreductase beta subunit: HPSH_05710; pyruvate ferredoxin oxidoreductase delta subunit: porD; pyruvate ferredoxin oxidoreductase gamma subunit: HPSH_05695.

[Modules complete in this genome]
  Pentose phosphate pathway, non-oxidative phase, fructose-6P => ribose-5P (M00007)
  Entner-Doudoroff pathway, glucose-6P => glyceraldehyde-3P + pyruvate (M00008)
  Phosphate acetyltransferase-acetate kinase pathway, acetyl-CoA => acetate (M00579)

[Related pathways]
  Glycolysis / Gluconeogenesis; Citrate cycle (TCA cycle); Pentose phosphate pathway; Fructose and mannose metabolism; Purine metabolism; Glycine, serine and threonine metabolism; Lysine biosynthesis; Phenylalanine metabolism; Benzoate degradation; Pyruvate metabolism; Aminobenzoate degradation; Glyoxylate and dicarboxylate metabolism; Styrene degradation; Methane metabolism; Carbon fixation by Calvin cycle; Other carbon fixation pathways; Vitamin B6 metabolism; Nicotinate and nicotinamide metabolism; Nitrogen metabolism; Sulfur metabolism
